AGORA2 Acinetobacter baumannii OIFC143: Glutamate metabolism
Organism: Acinetobacter baumannii OIFC143
10 reactions and 13 genes.

reaction | equation | compartment | EC | gene rule | PMID
GLUR: glutamate racemase | D-Glutamate <=> L-glutamate | cytosol | 5.1.1.3 | 903893.3.1779.peg or 903893.3.3842.peg | -
ALATA_L: L-Alanine Transaminase | 2-Oxoglutarate + L-alanine <=> L-glutamate + Pyruvate | cytosol | 2.6.1.2 | 903893.3.1059.peg or 903893.3.2650.peg | -
GLNS: Glutamine Synthetase | ATP + L-glutamate + Ammonium => ADP + L-glutamine + H+ + phosphate | cytosol | 6.3.1.2 | 903893.3.2838_18.peg | -
GLUN: glutaminase | L-glutamine + H2O => L-glutamate + Ammonium | cytosol | 1.4.1.13, 1.4.7.1, 3.5.1.2, 3.5.1.38, 4.3.3.6, 6.3.4.2, 6.3.5.2, 6.3.5.4, 6.3.5.5 | 903893.3.358.peg | -
GLUDy: glutamate dehydrogenase (NADP) | L-glutamate + H2O + NADP+ <=> 2-Oxoglutarate + H+ + NADPH + Ammonium | cytosol | 1.4.1.4 | 903893.3.431_8.peg | -
ABTA: 4-aminobutyrate transaminase | 4-Aminobutanoate + 2-Oxoglutarate => L-glutamate + Succinic semialdehyde | cytosol | 2.6.1.19 | ACIN5143_RS14760 | -
GLUOX: L-Glutamate:NADP+ oxidoreductase (transaminating) | 2 L-glutamate + NADP+ <=> 2-Oxoglutarate + L-glutamine + H+ + NADPH | cytosol | 1.4.1.13 | ACIN5143_RS15245 and ACIN5143_RS15250 | -
GLUSx: glutamate synthase (NADH2) | 2-Oxoglutarate + L-glutamine + H+ + NADH => 2 L-glutamate + NAD+ | cytosol | 1.4.1.13 | 903893.3.2049_1.peg or 903893.3.2050_2.peg | -
P5CD: 1-pyrroline-5-carboxylate dehydrogenase | 1-Pyrroline-5-carboxylate + 2 H2O + NAD+ => L-glutamate + H+ + NADH | cytosol | 1.5.1.12 | ACIN5143_RS10940 | -
PUTA3: 1-pyrroline-5-carboxylate dehydrogenase | L-Glutamate 5-semialdehyde + H2O + NAD+ => L-glutamate + 2 H+ + NADH | cytosol | 1.5.1.12 | ACIN5143_RS10940 | -

Genes: ACIN5143_RS14760, 903893.3.1059.peg, 903893.3.2650.peg, 903893.3.2838_18.peg, 903893.3.431_8.peg, 903893.3.358.peg, ACIN5143_RS15245, ACIN5143_RS15250, 903893.3.1779.peg, 903893.3.3842.peg, 903893.3.2049_1.peg, 903893.3.2050_2.peg, ACIN5143_RS10940